# Cardiolipin Biosynthesis CL(i-13:0/15:0/17:0/i-20:0) (SMP0680114)

Organism: Rattus norvegicus
Category: Metabolite Pathway / Metabolic
Propagated by homology from SMP0232684

## Description
Cardiolipin (CL) is an important component of the inner mitochondrial membrane where it constitutes about 20% of the total lipid composition. It is essential for the optimal function of numerous enzymes that are involved in mitochondrial energy metabolism (Wikipedia). Cardiolipin biosynthesis occurs mainly in the mitochondria, but there also exists an alternative synthesis route for CDP-diacylglycerol that takes place in the endoplasmic reticulum. This second route may supplement this pathway. All membrane-localized enzymes are coloured dark green in the image. First, dihydroxyacetone phosphate (or glycerone phosphate) from glycolysis is used by the cytosolic enzyme glycerol-3-phosphate dehydrogenase [NAD(+)] to synthesize sn-glycerol 3-phosphate. Second, the mitochondrial outer membrane enzyme glycerol-3-phosphate acyltransferase esterifies an acyl-group to the sn-1 position of sn-glycerol 3-phosphate to form 1-acyl-sn-glycerol 3-phosphate (lysophosphatidic acid or LPA). Third, the enzyme 1-acyl-sn-glycerol-3-phosphate acyltransferase converts LPA into phosphatidic acid (PA or 1,2-diacyl-sn-glycerol 3-phosphate) by esterifying an acyl-group to the sn-2 position of the glycerol backbone. PA is then transferred to the inner mitochondrial membrane to continue cardiolipin synthesis. Fourth, magnesium-dependent phosphatidate cytidylyltransferase catalyzes the conversion of PA into CDP-diacylglycerol. Fifth, CDP-diacylglycerol--glycerol-3-phosphate 3-phosphatidyltransferase synthesizes phosphatidylglycerophosphate (PGP). Sixth, phosphatidylglycerophosphatase and protein-tyrosine phosphatase dephosphorylates PGP to form phosphatidylglycerol (PG). Last, cardiolipin synthase catalyzes the synthesis of cardiolipin by transferring a phosphatidyl group from a second CDP-diacylglycerol to PG. It requires a divalent metal cation cofactor.

## References
PMID 15057822, PMID 22673903, PMID 15489334, PMID 15632090